Path2Models BMID000000140400: Cyanoamino acid metabolism
Organism: Eubacterium limosum (strain KIST612)
8 reactions and 9 genes.
The model assigns no subsystems; reactions are grouped by the KEGG pathway of their KEGG reaction, so a group may be only a fragment of its pathway. Arrows are two-way because the pipeline did not curate directions.

- (6R)-5,10-methylenetetrahydrofolate + H2O + glycine <=> L-serine + (6S)-5,6,7,8-tetrahydrofolate in the intracellular. 5,10-Methylenetetrahydrofolate:glycine hydroxymethyltransferase (EC 2.1.2.1), encoded by ELI_0878 or ELI_3291 or ELI_0269 or MetaCyc_GH0C_876_MONOMER or MetaCyc_GH0C_2163_MONOMER or MetaCyc_GH0C_3356_MONOMER.
- H2O + linamarin <=> beta-D-glucose + 2-hydroxy-2-methylpropanenitrile in the intracellular. RXN-5341.c (EC 3.2.1.21), encoded by ELI_1031.
- beta-D-glucose + (2R)-2-hydroxy-2-methylbutanenitrile <=> lotaustralin + H2O in the intracellular. RXN-9674.c (EC 3.2.1.21), encoded by ELI_1031.
- H2O + dhurrin <=> beta-D-glucose + (S)-4-hydroxymandelonitrile in the intracellular. RXN-9588.c (EC 3.2.1.-, 3.2.1.21), encoded by ELI_1031.
- H2O + (R)-amygdalin <=> (R)-prunasin + D-glucopyranose in the intracellular. amygdalin beta-glucosidase (EC 3.2.1.117, 3.2.1.21), encoded by ELI_1031.
- H2O + (R)-prunasin <=> mandelonitrile + D-glucopyranose in the intracellular. (R)-Prunasin beta-D-glucohydrolase (EC 3.2.1.118, 3.2.1.21), encoded by ELI_1031.
- NH4(+) + L-aspartate(1-) <=> L-asparagine zwitterion + H2O in the intracellular. L-Asparagine amidohydrolase (EC 3.5.1.1, 3.5.1.38, 3.5.5.4), encoded by ELI_4273 or MetaCyc_GH0C_4333_MONOMER.
- H(+) + diphosphate(3-) + AMP + L-asparagine zwitterion <=> NH4(+) + ATP + L-aspartate(1-) in the intracellular. L-aspartate:ammonia ligase (AMP-forming) (EC 6.3.1.1, 6.3.5.4), encoded by ELI_4273.